Pathway: Biotin metabolism - Staphylococcus aureus subsp. aureus ED133
KEGG pathway sue00780
Organism: Staphylococcus aureus subsp. aureus ED133 (Prokaryotes > Bacteria > Bacilli > Staphylococcus)
Genes are placed on KEGG's reference pathway by orthology. The organism may not use every step.
Class: Metabolism > Metabolism of cofactors and vitamins

Biotin biosynthesis, pimeloyl-ACP/CoA => biotin (module M00123, complete in this genome):
1) Pimeloyl-[acyl-carrier protein] => 8-Amino-7-oxononanoate. Pimeloyl-[acyl-carrier protein] + L-Alanine <=> 8-Amino-7-oxononanoate + Acyl-carrier protein + CO2 (R10124, EC 2.3.1.47). Catalysed by 8-amino-7-oxononanoate synthase: SAOV_2473c.
2) New starting compound: Pimeloyl-CoA => 8-Amino-7-oxononanoate. Pimeloyl-CoA + L-Alanine <=> 8-Amino-7-oxononanoate + CoA + CO2 (R03210, EC 2.3.1.47). Catalysed by 8-amino-7-oxononanoate synthase: SAOV_2473c.
3) 8-Amino-7-oxononanoate => 7,8-Diaminononanoate. S-Adenosyl-L-methionine + 8-Amino-7-oxononanoate <=> S-Adenosyl-4-methylthio-2-oxobutanoate + 7,8-Diaminononanoate (R03231, EC 2.6.1.62). Catalysed by adenosylmethionine---8-amino-7-oxononanoate aminotransferase: SAOV_2475c.
4) 7,8-Diaminononanoate => Dethiobiotin. ATP + 7,8-Diaminononanoate + CO2 <=> ADP + Orthophosphate + Dethiobiotin (R03182, EC 6.3.3.3). Catalysed by dethiobiotin synthetase: SAOV_2476c.
5) Dethiobiotin => Biotin. Dethiobiotin + Sulfur donor + 2 S-Adenosyl-L-methionine + 2 e- + 2 H+ <=> Biotin + 2 L-Methionine + 2 5'-Deoxyadenosine (R01078, EC 2.8.1.6). Catalysed by biotin synthase: SAOV_2474c.

Pimeloyl-ACP biosynthesis, BioC-BioH pathway, malonyl-ACP => pimeloyl-ACP (module M00572, partly present):
1) Malonyl-[acyl-carrier protein] => Malonyl-[acp] methyl ester. Reaction R09543. No gene is listed for this step.
2) Malonyl-[acp] methyl ester => 3-Ketoglutaryl-[acp] methyl ester. Malonyl-[acp] methyl ester + Malonyl-[acyl-carrier protein] <=> 3-Ketoglutaryl-[acp] methyl ester + CO2 + Acyl-carrier protein (R10115, EC 2.3.1.179). Catalysed by 3-oxoacyl-[acyl-carrier-protein] synthase II: SAOV_0930.
3) 3-Ketoglutaryl-[acp] methyl ester => 3-Hydroxyglutaryl-[acp] methyl ester. 3-Ketoglutaryl-[acp] methyl ester + NADPH + H+ <=> 3-Hydroxyglutaryl-[acp] methyl ester + NADP+ (R10116, EC 1.1.1.100). Catalysed by 3-oxoacyl-[acyl-carrier protein] reductase: SAOV_1234, SAOV_1282.
4) 3-Hydroxyglutaryl-[acp] methyl ester => Enoylglutaryl-[acp] methyl ester. 3-Hydroxyglutaryl-[acp] methyl ester <=> Enoylglutaryl-[acp] methyl ester + H2O (R10117, EC 4.2.1.59). Catalysed by 3-hydroxyacyl-[acyl-carrier-protein] dehydratase: SAOV_2140c.
5) Enoylglutaryl-[acp] methyl ester => Glutaryl-[acp] methyl ester. Enoylglutaryl-[acp] methyl ester + NADPH + H+ <=> Glutaryl-[acp] methyl ester + NADP+ (R10118, EC 1.3.1.10). Catalysed by enoyl-[acyl-carrier protein] reductase I: SAOV_0956.
6) Glutaryl-[acp] methyl ester => 3-Ketopimeloyl-[acp] methyl ester. Glutaryl-[acp] methyl ester + Malonyl-[acyl-carrier protein] <=> 3-Ketopimeloyl-[acp] methyl ester + CO2 + Acyl-carrier protein (R10119, EC 2.3.1.179). Catalysed by 3-oxoacyl-[acyl-carrier-protein] synthase II: SAOV_0930.
7) 3-Ketopimeloyl-[acp] methyl ester => 3-Hydroxypimeloyl-[acp] methyl ester. 3-Ketopimeloyl-[acp] methyl ester + NADPH + H+ <=> 3-Hydroxypimeloyl-[acp] methyl ester + NADP+ (R10120, EC 1.1.1.100). Catalysed by 3-oxoacyl-[acyl-carrier protein] reductase: SAOV_1234, SAOV_1282.
8) 3-Hydroxypimeloyl-[acp] methyl ester => Enoylpimeloyl-[acp] methyl ester. 3-Hydroxypimeloyl-[acp] methyl ester <=> Enoylpimeloyl-[acp] methyl ester + H2O (R10121, EC 4.2.1.59). Catalysed by 3-hydroxyacyl-[acyl-carrier-protein] dehydratase: SAOV_2140c.
9) Enoylpimeloyl-[acp] methyl ester => Pimeloyl-[acyl-carrier protein] methyl ester. Enoylpimeloyl-[acp] methyl ester + NADPH + H+ <=> Pimeloyl-[acyl-carrier protein] methyl ester + NADP+ (R10122, EC 1.3.1.10). Catalysed by enoyl-[acyl-carrier protein] reductase I: SAOV_0956.
10) Pimeloyl-[acyl-carrier protein] methyl ester => Pimeloyl-[acyl-carrier protein]. Reaction R09725. No gene is listed for this step.

Further reactions:
* Pimelate => Pimeloyl-CoA. ATP + Pimelate + CoA <=> AMP + Diphosphate + Pimeloyl-CoA (R03209, EC 6.2.1.14). Catalysed by 6-carboxyhexanoate--CoA ligase: SAOV_2472c.
* 8-Amino-7-(carboxyamino)nonanoate => Dethiobiotin. 8-Amino-7-(carboxyamino)nonanoate + ATP <=> Dethiobiotin + ADP + Orthophosphate (R12934, EC 6.3.3.3). Catalysed by dethiobiotin synthetase: SAOV_2476c.
* Biotin => Biotinyl-5'-AMP. ATP + Biotin <=> Diphosphate + Biotinyl-5'-AMP (R01074, EC 6.3.4.15). Catalysed by BirA family transcriptional regulator, biotin operon repressor / biotin---[acetyl-CoA-carboxylase] ligase: birA (SAOV_1464).
* Biotinyl-5'-AMP => Holo-[carboxylase]. Biotinyl-5'-AMP + Apo-[carboxylase] <=> AMP + Holo-[carboxylase] (R05145, EC 6.3.4.15). Catalysed by BirA family transcriptional regulator, biotin operon repressor / biotin---[acetyl-CoA-carboxylase] ligase: birA.

Modules complete in this genome:
* Biotin biosynthesis, pimeloyl-ACP/CoA => biotin (M00123)
* Biotin biosynthesis, BioW pathway, pimelate => pimeloyl-CoA => biotin (M00577)
